162156.0 (lanl/friendlyNets): Reactions with no subsystem (part 1 of 2)
Organism: uncultured Bacteroides sp.
272 reactions and 266 genes.

1. FACOAL160(ISO) (rxn05250_c0), EC 6.2.1.3
   fa6 + ATP + CoA → AMP + fa6coa + PPi  (cytosol)
   Genes: SCJ78799.1 or SCJ08273.1 or SCJ86757.1 or SCJ79759.1 or SCJ06820.1 or SCI47848.1 or SCJ01180.1

2. isohexadecanoyl-lipoteichoic acid synthesis (n=24), linked, unsubstituted (rxn10297_c0), EC 2.7.8.12
   24 CDPglycerol + Diglucosyl-1,2 diisohexadecanoylglycerol ⇌ Isohexadecanoyllipoteichoic acid (n=24), linked, unsubstituted + 24 CMP + 24 H+  (cytosol)
   Genes: SCI54827.1

3. isohexadecanoyl-lipoteichoic acid synthesis (n=24), linked, N-acetylglucosamine substituted (rxn10315_c0), EC 2.7.8.-
   24 UDP-N-acetylglucosamine + Isohexadecanoyllipoteichoic acid (n=24), linked, unsubstituted ⇌ Isohexadecanoyllipoteichoic acid (n=24), linked, N-acetyl-D-glucosamine + 24 UDP  (cytosol)
   Genes: SCJ51026.1 or SCJ30347.1 or SCI78895.1 or SCJ90502.1 or SCJ07539.1 or SCJ66985.1 or SCJ19519.1 or SCJ51166.1

4. [Acyl-carrier-protein] acetyltransferase (rxn05457_c0)
   Myristoyl-ACP + CoA ⇌ Myristoyl-CoA + ACP  (cytosol)
   Genes: SCJ88482.1

5. stearyl-ACP:[acyl-carrier-protein] transferase (rxn05459_c0), EC 2.3.1.3
   Octodecanoyl-ACP + CoA + H+ ⇌ strcoa + ACP  (cytosol)
   Genes: SCJ88482.1 or SCJ84946.1

6. acyl-[acyl-carrier-protein] synthetase  (n-C16:1) (rxn08017_c0), EC 6.2.1.20
   hexadecenoate + ATP + ACP → Hexadecenoyl-ACP + PPi + AMP + 2 H+  (cytosol)
   Genes: SCJ32099.1 or SCJ31813.1 or SCI55041.1 or SCJ01143.1

7. laurate-[acyl-carrier-protein] ligase (rxn08020_c0), EC 6.2.1.20
   ATP + ddca + ACP → PPi + AMP + H+ + Dodecanoyl-ACP  (cytosol)
   Genes: SCJ32099.1 or SCJ31813.1 or SCI55041.1 or SCJ01143.1

8. glycerol-3-phosphate acyltransferase (C12:0) (rxn08546_c0), EC 2.3.1.15
   Glycerol-3-phosphate + Dodecanoyl-ACP → 1-dodecanoyl-sn-glycerol 3-phosphate + ACP  (cytosol)
   Genes: SCJ32099.1 or SCJ31813.1 or SCI55041.1 or SCJ01143.1

9. acyl-[acyl-carrier-protein] synthetase  (n-C14:1) (rxn08015_c0), EC 6.2.1.20
   tetradecenoate + ATP + ACP → PPi + AMP + 2 H+ + Tetradecenoyl-ACP  (cytosol)
   Genes: SCJ32099.1 or SCJ31813.1 or SCI55041.1 or SCJ01143.1

10. glycerol-3-phosphate acyltransferase (C14:1) (rxn08548_c0), EC 2.3.1.15
   Tetradecenoyl-ACP + 2 H+ + Glycerol-3-phosphate → 1-tetradec-7-enoyl-sn-glycerol 3-phosphate + ACP  (cytosol)
   Genes: SCJ32099.1 or SCJ31813.1 or SCI55041.1 or SCJ01143.1

11. biomass (bio1)
   0.00280616 Heme + 0.00280616 Siroheme + 0.0250106 core oligosaccharide lipid A + 0.00280616 Ca2+ + 0.0311453 Stearoylcardiolipin (B. subtilis) + 0.00280616 Calomide + 0.00280616 Tetrahydrofolate + 0.00280616 Ubiquinone-8 + 0.00280616 Fe2+ + 0.0250106 Peptidoglycan polymer (n subunits) + 0.00280616 Menaquinone 8 + 0.00280616 Riboflavin + 0.00280616 NAD + 40.1102 ATP + 0.219088 L-Glutamate + 0.0908319 UTP + 0.00280616 FMN + 0.00280616 Spermidine + 0.00280616 CoA + 0.0311453 phosphatidylethanolamine dioctadecanoyl + 0.0311453 Phosphatidylglycerol dioctadecanoyl + 0.00280616 Sulfate + 0.427934 L-Alanine + DNA replication + 0.00280616 Mn2+ + 0.00280616 Zn2+ + 0.211073 L-Threonine + 0.00280616 10-Formyltetrahydrofolate + 0.00280616 Pyridoxal phosphate + 0.00280616 BIOT + 0.00280616 ACP + 0.246697 L-Arginine + 0.00280616 S-Adenosyl-L-methionine + 0.0157642 TTP + Protein biosynthesis + 0.135407 GTP + 0.375389 L-Leucine + 0.00280616 GSH + 0.00280616 Co2+ + 0.00280616 Cu2+ + 0.200831 L-Aspartate + 0.184355 L-Proline + 0.0841036 CTP + 0.00280616 2-Demethylmenaquinone 8 + 0.241799 L-Isoleucine + 0.219088 L-Glutamine + 0.00280616 NADP + 0.00280616 5-Methyltetrahydrofolate + 0.50987 Glycine + 0.154519 L-Phenylalanine + RNA transcription + 0.00280616 Putrescine + 0.0162769 dCTP + 0.200831 L-Asparagine + 0.127801 L-Methionine + 0.00280616 UDP-N-acetylglucosamine + 0.0157642 dATP + 0.00280616 Cl- + 0.352233 L-Valine + 0.0250106 Bactoprenyl diphosphate + 0.120677 L-Tyrosine + 0.0472019 L-Tryptophan + 0.0162769 dGTP + 0.00280616 fe3 + 0.0761465 L-Cysteine + 0.00280616 TPP + 0.0792636 L-Histidine + 35.5403 H2O + 0.00280616 FAD + 0.179456 L-Serine + 0.00280616 K+ + 0.285438 L-Lysine + 0.00280616 Mg → 0.00280616 apo-ACP + Biomass + 40 ADP + 40 H+ + 0.4846 PPi + 39.9972 Phosphate + 0.00280616 Dimethylbenzimidazole + 0.0250106 Peptidoglycan polymer (n-1 subunits) + 0.00280616 Cobinamide  (cytosol)

12. Peptidoglycan subunit synthesis (rxn10199_c0)
   Peptidoglycan polymer (n-1 subunits) + Undecaprenyl-diphospho-N-acetylmuramoyl--N-acetylglucosamine-L-ala-D-glu-meso-2-6-diaminopimeloyl-D-ala-D-ala ⇌ Bactoprenyl diphosphate + Peptidoglycan polymer (n subunits)  (cytosol)
   Genes: SCJ17752.1 or SCJ60815.1

13. DNA replication (rxn13783_c0)
   → DNA replication  (cytosol)
   Genes: (SCJ78252.1 and (SCK02768.1 or SCJ84520.1) and (SCJ89949.1 or SCJ15678.1 or SCK01961.1 or SCJ89913.1 or SCJ92832.1) and (SCJ50229.1 or SCJ50392.1 or SCJ34625.1) and SCI49266.1 and (SCJ97316.1 or SCJ98476.1) and SCJ57558.1 and SCJ87262.1 and SCJ87069.1 and SCJ69249.1 and SCJ80668.1 and SCK02364.1) or SCI68625.1

14. isohexadecanoyl-Phosphatidylglycerophosphate phosphohydrolase (rxn10270_c0), EC 3.1.3.27
   Diisohexadecanoylphosphatidylglycerophosphate + H2O → Diisohexadecanoylphosphatidylglycerol + Phosphate + H+  (cytosol)
   Genes: SCJ15136.1

15. aminopeptidase (rxn12637_c0), EC 3.4.13.18
   gly-asp-L + H2O ⇌ Glycine + L-Aspartate  (cytosol)
   Genes: SCI69121.1 or SCI69121.1 or SCJ55957.1 or SCJ97925.1

16. Gly-Phe aminopeptidase (rxn12846_c0), EC 3.4.11.2
   Gly-Phe + H2O ⇌ L-Phenylalanine + Glycine  (cytosol)
   Genes: SCI69121.1 or SCI69121.1 or SCJ55957.1 or SCJ97925.1

17. aminopeptidase (rxn12641_c0), EC 3.4.13.18
   L-alanylglycine + H2O ⇌ L-Alanine + Glycine  (cytosol)
   Genes: SCI69121.1 or SCI69121.1 or SCJ55957.1 or SCJ97925.1

18. Gly-Try aminopeptidase (rxn12847_c0), EC 3.4.11.2
   Gly-Tyr + H2O ⇌ L-Tyrosine + Glycine  (cytosol)
   Genes: SCI69121.1 or SCI69121.1 or SCJ55957.1 or SCJ97925.1

19. aminopeptidase (rxn12646_c0), EC 3.4.13.18
   Gly-Gln + H2O ⇌ Glycine + L-Glutamine  (cytosol)
   Genes: SCI69121.1 or SCI69121.1 or SCJ55957.1 or SCJ97925.1

20. Gly-Cys aminopeptidase (rxn12844_c0), EC 3.4.11.2
   Gly-Cys + H2O ⇌ Glycine + L-Cysteine  (cytosol)
   Genes: SCI69121.1 or SCI69121.1 or SCJ55957.1 or SCJ97925.1

21. methionyl aminopeptidase (rxn12634_c0)
   gly-glu-L + H2O ⇌ L-Glutamate + Glycine  (cytosol)
   Genes: SCI69121.1 or SCI69121.1 or SCJ55957.1 or SCJ97925.1

22. 10-Formyltetrahydrofolate:L-glutamate ligase (ADP-forming) (rxn01210_c0), EC 6.3.2.12, 6.3.2.17
   10-Formyltetrahydrofolate + ATP + L-Glutamate → 10-Formyl-THF-L-glutamate + ADP + Phosphate + H+  (cytosol)
   Genes: SCJ69479.1 and SCJ69479.1

23. methionyl aminopeptidase (rxn12640_c0)
   ala-L-glu-L + H2O ⇌ L-Glutamate + L-Alanine  (cytosol)
   Genes: SCI69121.1 or SCI69121.1 or SCJ55957.1 or SCJ97925.1

24. methionyl aminopeptidase (rxn12644_c0)
   ala-L-Thr-L + H2O ⇌ L-Threonine + L-Alanine  (cytosol)
   Genes: SCI69121.1 or SCI69121.1 or SCJ55957.1 or SCJ97925.1

25. aminopeptidase (rxn12639_c0), EC 3.4.13.18
   Ala-Gln + H2O ⇌ L-Alanine + L-Glutamine  (cytosol)
   Genes: SCI69121.1 or SCI69121.1 or SCJ55957.1 or SCJ97925.1

26. aminopeptidase (rxn12633_c0), EC 3.4.13.18
   ala-L-asp-L + H2O ⇌ L-Alanine + L-Aspartate  (cytosol)
   Genes: SCI69121.1 or SCI69121.1 or SCJ55957.1 or SCJ97925.1

27. aminopeptidase (rxn12642_c0), EC 3.4.13.18
   Ala-His + H2O ⇌ L-Alanine + L-Histidine  (cytosol)
   Genes: SCI69121.1 or SCI69121.1 or SCJ55957.1 or SCJ97925.1

28. methionyl aminopeptidase (rxn12636_c0)
   met-L-ala-L + H2O + H+ ⇌ L-Alanine + L-Methionine  (cytosol)
   Genes: SCI69121.1 or SCI69121.1 or SCJ55957.1 or SCJ97925.1

29. L-methionine:thioredoxin-disulfide S-oxidoreductase [L-methionine (R)-S-oxide-forming] (rxn07439_c0), EC 1.8.4.14
   H2O + L-Methionine + trdox ⇌ L-Methionine (R)-S-oxide + trdrd  (cytosol)
   Genes: SCJ83388.1

30. O3-acetyl-L-serine:thiosulfate 2-amino-2-carboxyethyltransferase (reducing, L-cysteine-forming) (rxn05733_c0), EC 2.5.1.47, 2.5.1.49
   H2S2O3 + O-Acetyl-L-serine + trdrd → Sulfite + Acetate + H+ + L-Cysteine + trdox  (cytosol)
   Genes: SCI76749.1 or SCI61071.1

31. peptide-methionine:thioredoxin-disulfide S-oxidoreductase (rxn07438_c0), EC 1.8.4.12
   Peptide-L-methionine + H2O + trdox ⇌ Peptide-L-methionine (R)-S-oxide + trdrd  (cytosol)
   Genes: SCJ85502.1

32. hydrogen peroxide reductase (thioredoxin) (rxn09296_c0), EC 1.11.1.-
   H2O2 + trdrd → 2 H2O + trdox  (cytosol)
   Genes: SCJ90872.1

33. aminopeptidase (rxn12635_c0), EC 3.4.13.18
   Gly-Met + H2O ⇌ Glycine + L-Methionine  (cytosol)
   Genes: SCI69121.1 or SCI69121.1 or SCJ55957.1 or SCJ97925.1

34. Gly-Leu aminopeptidase (rxn12845_c0), EC 3.4.11.2
   Gly-Leu + H2O ⇌ Glycine + L-Leucine  (cytosol)
   Genes: SCI69121.1 or SCI69121.1 or SCJ55957.1 or SCJ97925.1

35. methionyl aminopeptidase (rxn12645_c0)
   gly-asn-L + H2O ⇌ Glycine + L-Asparagine  (cytosol)
   Genes: SCI69121.1 or SCI69121.1 or SCJ55957.1 or SCJ97925.1

36. Sulfate adenyltransferase (rxn09240_c0)
   GTP + Sulfate + H2O + ATP → GDP + APS + Phosphate + PPi + H+  (cytosol)
   Genes: SCJ23021.1 and SCJ22987.1

37. 1-tetradecanoyl-sn-glycerol 3-phosphate O-acyltransferase (n-C14:0) (rxn08084_c0), EC 2.3.1.51
   1-tetradecanoyl-sn-glycerol 3-phosphate + H+ + Myristoyl-ACP → 1,2-ditetradecanoyl-sn-glycerol 3-phosphate + ACP  (cytosol)
   Genes: SCJ16454.1

38. CDP-diacylglycerol synthetase (n-C14:0) (rxn08307_c0), EC 2.7.7.41
   CTP + 1,2-ditetradecanoyl-sn-glycerol 3-phosphate → PPi + H+ + CDP-1,2-ditetradecanoylglycerol  (cytosol)
   Genes: SCJ31021.1

39. Phosphatidylserine syntase (n-C14:0) (rxn09206_c0), EC 2.7.8.8
   CDP-1,2-ditetradecanoylglycerol + L-Serine → phosphatidylserine ditetradecanoyl + CMP + 2 H+  (cytosol)
   Genes: SCJ34709.1

40. Phosphatidylserine decarboxylase (n-C14:0) (rxn09198_c0), EC 4.1.1.65
   2 H+ + phosphatidylserine ditetradecanoyl → phosphatidylethanolamine ditetradecanoyl + CO2  (cytosol)
   Genes: SCJ34673.1

41. Lactose galactohydrolase (rxn00816_c0), EC 3.2.1.108, 3.2.1.23
   LACT + H2O ⇌ Galactose + D-Glucose  (cytosol)
   Genes: SCJ99683.1 or SCI29506.1 or SCI51861.1 or SCJ80058.1 or SCI20336.1 or SCJ80313.1 or SCI84652.1 or SCJ94478.1 or SCJ22764.1 or SCJ58390.1 or SCJ95221.1 or SCJ81467.1 or SCJ63443.1 or SCJ81348.1 or SCJ63282.1 or SCI29771.1 or SCI62373.1 or SCJ22803.1 or SCJ58011.1 or SCI18157.1 or SCI39098.1 or SCK02534.1 or SCK00663.1 or SCI25892.1 or SCK00906.1 or SCJ81308.1 or SCI22653.1 or SCI40927.1 or SCJ93146.1 or SCJ17527.1 or SCI98012.1 or SCJ96326.1 or SCJ81326.1 or SCJ60988.1 or SCK02902.1 or SCJ95194.1 or SCI66148.1 or SCJ82495.1

42. Maltodextrin glucosidase (maltopentaose) (rxn08934_c0)
   Maltopentaose + H2O ⇌ Maltotetraose + D-Glucose  (cytosol)
   Genes: SCI97800.1 or SCI21892.1 or SCJ58042.1 or SCI29736.1 or SCK02497.1 or SCI29555.1

43. Maltodextrin glucosidase (maltohexaose) (rxn08935_c0)
   H2O + Maltohexaose ⇌ D-Glucose + Maltopentaose  (cytosol)
   Genes: SCI97800.1 or SCI21892.1 or SCJ58042.1 or SCI29736.1 or SCK02497.1 or SCI29555.1

44. D-glucose aldose-ketose-isomerase (rxn00223_c0), EC 5.3.1.5
   D-Glucose ⇌ D-Fructose  (cytosol)
   Genes: SCJ88437.1

45. ATP:D-fructose 6-phosphotransferase (rxn00547_c0), EC 2.7.1.1, 2.7.1.4
   D-Fructose + ATP → ADP + H+ + D-fructose-6-phosphate  (cytosol)
   Genes: SCI19852.1 or SCI82492.1

46. D-mannose-6-phosphate aldose-ketose-isomerase (rxn00559_c0), EC 5.3.1.8
   D-mannose-6-phosphate ⇌ D-fructose-6-phosphate  (cytosol)
   Genes: SCJ22222.1

47. D-glucose-6-phosphate aldose-ketose-isomerase (rxn00558_c0), EC 5.3.1.9
   D-glucose-6-phosphate ⇌ D-fructose-6-phosphate  (cytosol)
   Genes: SCJ84715.1

48. Amylomaltase (maltohexaose) (rxn08129_c0), EC 2.4.1.25
   Maltose + Maltohexaose ⇌ Maltoheptaose + D-Glucose  (cytosol)
   Genes: SCJ84471.1

49. Maltodextrin phosphorylase (maltopentaose) (rxn08941_c0)
   Phosphate + Maltopentaose ⇌ Glucose-1-phosphate + Maltotetraose  (cytosol)
   Genes: SCJ99242.1

50. 1,4-alpha-glucan-branching enzyme (rxn05740_c0)
   Glycogen + Phosphate ⇌ glycogen(n-1) + Glucose-1-phosphate  (cytosol)
   Genes: SCJ99242.1

51. Maltodextrin phosphorylase (maltohexaose) (rxn08942_c0)
   Phosphate + Maltohexaose ⇌ Glucose-1-phosphate + Maltopentaose  (cytosol)
   Genes: SCJ99242.1

52. diacylglycerol kinase (n-C14:1) (rxn08296_c0), EC 2.7.1.107
   1,2-Diacyl-sn-glycerol ditetradec-7-enoyl + ATP → 1,2-ditetradec-7-enoyl-sn-glycerol 3-phosphate + ADP  (cytosol)
   Genes: SCJ66041.1

53. CDP-diacylglycerol synthetase (n-C14:1) (rxn08308_c0), EC 2.7.7.41
   CTP + 1,2-ditetradec-7-enoyl-sn-glycerol 3-phosphate → CDP-1,2-ditetradec-7-enoylglycerol + PPi + H+  (cytosol)
   Genes: SCJ31021.1

54. Phosphatidylserine syntase (n-C14:1) (rxn09207_c0), EC 2.7.8.8
   L-Serine + CDP-1,2-ditetradec-7-enoylglycerol → CMP + 2 H+ + phosphatidylserine ditetradec-7-enoyl  (cytosol)
   Genes: SCJ34709.1

55. Phosphatidylserine decarboxylase (n-C14:1) (rxn09199_c0), EC 4.1.1.65
   phosphatidylserine ditetradec-7-enoyl + 2 H+ → phosphatidylethanolamine ditetradec-7-enoyl + CO2  (cytosol)
   Genes: SCJ34673.1

56. anteisoheptadecanoyl-Diacylglycerol kinase (rxn10254_c0), EC 2.7.1.107
   1,2-Dianteisoheptadecanoyl-sn-glycerol + ATP ⇌ 1,2-dianteisoheptadecanoyl-sn-glycerol 3-phosphate + ADP  (cytosol)
   Genes: SCJ66041.1

57. anteisoheptadecanoyl-phosphatidate cytidylyltransferase (rxn10221_c0), EC 2.7.7.41
   CTP + 1,2-dianteisoheptadecanoyl-sn-glycerol 3-phosphate → PPi + H+ + CDP-1,2-dianteisoheptadecanoylglycerol  (cytosol)
   Genes: SCJ31021.1

58. anteisoheptadecanoyl-CDPdiacylglycerol-serine O-phosphatidyltransferase (rxn10227_c0), EC 2.7.8.8
   CDP-1,2-dianteisoheptadecanoylglycerol + L-Serine → Dianteisoheptadecanoylphosphatidylserine + CMP + 2 H+  (cytosol)
   Genes: SCJ34709.1

59. anteisoheptadecanoyl-phosphatidylserine decarboxylase (rxn10233_c0), EC 4.1.1.65
   2 H+ + Dianteisoheptadecanoylphosphatidylserine → Dianteisoheptadecanoylphosphatidylethanolamine + CO2  (cytosol)
   Genes: SCJ34673.1

60. 6-methyl-trans-oct-2-enoyl-ACP:NAD+ oxidoreductase (A-specific) (rxn05434_c0), EC 1.3.1.0
   6-methyl-trans-oct-2-enoyl-ACP + NADH + H+ → 6-methyl-octanoyl-ACP + NAD  (cytosol)
   Genes: SCJ96009.1

61. Glycerophosphodiester phosphodiesterase (Glycerophosphoglycerol) (rxn08669_c0), EC 3.1.4.46
   Glycerophosphoglycerol + H2O → Glycerol-3-phosphate + Glycerol + H+  (cytosol)
   Genes: SCK02677.1 or SCJ94911.1 or SCI62803.1 or SCJ93225.1 or SCJ94799.1 or SCJ94926.1 or SCJ94878.1 or SCI62893.1

62. Glycerophosphodiester phosphodiesterase (Glycerophosphoserine) (rxn08668_c0), EC 3.1.4.46
   Glycerophosphoserine + H2O ⇌ L-Serine + H+ + Glycerol-3-phosphate  (cytosol)
   Genes: SCK02677.1 or SCJ94911.1 or SCI62803.1 or SCJ93225.1 or SCJ94799.1 or SCJ94926.1 or SCJ94878.1 or SCI62893.1

63. isohexadecanoyl-CDPdiacylglycerol-serine O-phosphatidyltransferase (rxn10231_c0), EC 2.7.8.8
   CDP-1,2-diisohexadecanoylglycerol + L-Serine → Diisohexadecanoylphosphatidylserine + CMP + 2 H+  (cytosol)
   Genes: SCJ34709.1

64. isohexadecanoyl-phosphatidylserine decarboxylase (rxn10237_c0), EC 4.1.1.65
   2 H+ + Diisohexadecanoylphosphatidylserine → Diisohexadecanoylphosphatidylethanolamine + CO2  (cytosol)
   Genes: SCJ34673.1

65. isotetradecanoyl-CDPdiacylglycerol-serine O-phosphatidyltransferase (rxn10228_c0), EC 2.7.8.8
   CDP-1,2-diisotetradecanoylglycerol + L-Serine → Diisotetradecanoylphosphatidylserine + CMP + 2 H+  (cytosol)
   Genes: SCJ34709.1

66. isotetradecanoyl-phosphatidylserine decarboxylase (rxn10234_c0), EC 4.1.1.65
   2 H+ + Diisotetradecanoylphosphatidylserine → Diisotetradecanoylphosphatidylethanolamine + CO2  (cytosol)
   Genes: SCJ34673.1

67. Phosphatidylserine syntase (n-C16:1) (rxn09209_c0), EC 2.7.8.8
   CDP-1,2-dihexadec-9-enoylglycerol + L-Serine → phosphatidylserine dihexadec-9-enoyl + CMP + 2 H+  (cytosol)
   Genes: SCJ34709.1

68. Phosphatidylserine decarboxylase (n-C16:1) (rxn09201_c0), EC 4.1.1.65
   2 H+ + phosphatidylserine dihexadec-9-enoyl → phosphatidylethanolamine dihexadec-9enoyl + CO2  (cytosol)
   Genes: SCJ34673.1

69. anteisopentadecanoyl-CDPdiacylglycerol-serine O-phosphatidyltransferase (rxn10230_c0), EC 2.7.8.8
   CDP-1,2-dianteisopentadecanoylglycerol + L-Serine → Dianteisopentadecanoylphosphatidylserine + CMP + 2 H+  (cytosol)
   Genes: SCJ34709.1

70. anteisopentadecanoyl-phosphatidylserine decarboxylase (rxn10236_c0), EC 4.1.1.65
   2 H+ + Dianteisopentadecanoylphosphatidylserine → Dianteisopentadecanoylphosphatidylethanolamine + CO2  (cytosol)
   Genes: SCJ34673.1

71. Phosphatidylserine syntase (n-C18:0) (rxn09210_c0), EC 2.7.8.8
   L-Serine + CDP-1,2-dioctadecanoylglycerol → CMP + 2 H+ + phosphatidylserine dioctadecanoyl  (cytosol)
   Genes: SCJ34709.1

72. Phosphatidylserine decarboxylase (n-C18:0) (rxn09202_c0), EC 4.1.1.65
   phosphatidylserine dioctadecanoyl + 2 H+ → phosphatidylethanolamine dioctadecanoyl + CO2  (cytosol)
   Genes: SCJ34673.1

73. Phosphatidylserine syntase (n-C12:0) (rxn09205_c0), EC 2.7.8.8
   L-Serine + CDP-1,2-didodecanoylglycerol → CMP + 2 H+ + phosphatidylserine didodecanoyl  (cytosol)
   Genes: SCJ34709.1

74. Phosphatidylserine decarboxylase (n-C12:0) (rxn09197_c0), EC 4.1.1.65
   phosphatidylserine didodecanoyl + 2 H+ → phosphatidylethanolamine didodecanoyl + CO2  (cytosol)
   Genes: SCJ34673.1

75. isopentadecanoyl-CDPdiacylglycerol-serine O-phosphatidyltransferase (rxn10229_c0), EC 2.7.8.8
   CDP-1,2-diisopentadecanoylglycerol + L-Serine → CMP + 2 H+ + Diisopentadecanoylphosphatidylserine  (cytosol)
   Genes: SCJ34709.1

76. isopentadecanoyl-phosphatidylserine decarboxylase (rxn10235_c0), EC 4.1.1.65
   Diisopentadecanoylphosphatidylserine + 2 H+ → Diisopentadecanoylphosphatidylethanolamine + CO2  (cytosol)
   Genes: SCJ34673.1

77. isoheptadecanoyl-CDPdiacylglycerol-serine O-phosphatidyltransferase (rxn10226_c0), EC 2.7.8.8
   CDP-1,2-diisoheptadecanoylglycerol + L-Serine → Diisoheptadecanoylphosphatidylserine + CMP + 2 H+  (cytosol)
   Genes: SCJ34709.1

78. isoheptadecanoyl-phosphatidylserine decarboxylase (rxn10232_c0), EC 4.1.1.65
   2 H+ + Diisoheptadecanoylphosphatidylserine → Diisoheptadecanoylphosphatidylethanolamine + CO2  (cytosol)
   Genes: SCJ34673.1

79. Phosphatidylserine syntase (n-C18:1) (rxn09211_c0), EC 2.7.8.8
   L-Serine + CDP-1,2-dioctadec-11-enoylglycerol → phosphatidylserine dioctadec-11-enoyl + CMP + 2 H+  (cytosol)
   Genes: SCJ34709.1

80. Phosphatidylserine decarboxylase (n-C18:1) (rxn09203_c0), EC 4.1.1.65
   2 H+ + phosphatidylserine dioctadec-11-enoyl → phosphatidylethanolamine dioctadec-11-enoyl + CO2  (cytosol)
   Genes: SCJ34673.1

81. Phosphatidylserine syntase (n-C16:0) (rxn09208_c0), EC 2.7.8.8
   L-Serine + CDP-1,2-dihexadecanoylglycerol → CMP + 2 H+ + phosphatidylserine dihexadecanoyl  (cytosol)
   Genes: SCJ34709.1

82. Phosphatidylserine decarboxylase (n-C16:0) (rxn09200_c0), EC 4.1.1.65
   phosphatidylserine dihexadecanoyl + 2 H+ → phosphatidylethanolamine dihexadecanoyl + CO2  (cytosol)
   Genes: SCJ34673.1

83. glycerol-3-phosphate acyltransferase (C16:0) (rxn08549_c0), EC 2.3.1.15
   Palmitoyl-ACP + 2 H+ + Glycerol-3-phosphate → 1-hexadecanoyl-sn-glycerol 3-phosphate + ACP  (cytosol)
   Genes: SCJ32099.1 or SCJ31813.1 or SCI55041.1 or SCJ01143.1

84. Phosphatidylglycerol synthase (n-C18:0) (rxn09113_c0), EC 2.7.8.5
   Glycerol-3-phosphate + CDP-1,2-dioctadecanoylglycerol → CMP + Phosphatidylglycerophosphate dioctadecanoyl  (cytosol)

85. phosphatidylglycerol phosphate phosphatase (n-C18:0) (rxn09106_c0), EC 3.1.3.27
   Phosphatidylglycerophosphate dioctadecanoyl + H2O → Phosphatidylglycerol dioctadecanoyl + Phosphate + H+  (cytosol)
   Genes: SCJ15136.1

86. stearoyl-cardiolipin synthase (rxn10336_c0)
   2 Phosphatidylglycerol dioctadecanoyl → Glycerol + Stearoylcardiolipin (B. subtilis)  (cytosol)

87. NADH dehydrogenase (menaquinone-8 & 0 protons) (rxn08971_c0), EC 1.6.5.3
   Menaquinone 8 + NADH + H+ → Menaquinol 8 + NAD  (cytosol)
   Genes: SCJ91956.1 or SCJ88118.1

88. 12-methyl-trans-tetra-dec-2-enoyl-ACP:NAD+ oxidoreductase (A-specific) (rxn05437_c0), EC 1.3.1.0
   12-methyl-trans-tetra-dec-2-enoyl-ACP + NADH + H+ → 12-methyl-tetra-decanoyl-ACP + NAD  (cytosol)
   Genes: SCJ96009.1

89. Spermidine acetyltransferase (N8) (rxn09265_c0), EC 2.3.1.57
   Acetyl-CoA + Spermidine → N8-Acetylspermidine + CoA + H+  (cytosol)
   Genes: SCK01395.1

90. 13-methyl-3-oxo-tetra-decanoyl-ACP:NADP+ oxidoreductase (rxn05401_c0), EC 1.1.1.0
   13-methyl-3-oxo-tetra-decanoyl-ACP + NADPH + H+ ⇌ 13-methyl-3-hydroxy-tetra-decanoyl-ACP + NADP  (cytosol)
   Genes: SCJ96260.1

91. ATP:L-selenomethione S-adenosyltransferase (rxn03264_c0), EC 2.5.1.6
   Selenomethionine + H2O + ATP → Se-Adenosylselenomethionine + Phosphate + PPi + H+  (cytosol)
   Genes: SCI31544.1

92. 8-methyl-3-oxo-nonanoyl-ACP:NADP+ oxidoreductase (rxn05418_c0), EC 1.1.1.0
   8-methyl-3-oxo-nonanoyl-ACP + NADPH + H+ ⇌ 8-methyl-3-hydroxy-nonanoyl-ACP + NADP  (cytosol)
   Genes: SCJ96260.1

93. NAD kinase (dTTP) (rxn10060_c0), EC 2.7.1.23
   TTP + NAD → dTDP + NADP + H+  (cytosol)
   Genes: SCI67990.1

94. methionyl aminopeptidase (rxn12638_c0)
   gly-pro-L + H2O → L-Proline + Glycine  (cytosol)
   Genes: SCI69121.1 or SCI69121.1 or SCJ55957.1 or SCJ97925.1

95. phosphatidylglycerol phosphate phosphatase (n-C16:1) (rxn09105_c0), EC 3.1.3.27
   Phosphatidylglycerophosphate dihexadec-9-enoyl + H2O → Phosphatidylglycerol dihexadec-9-enoyl + Phosphate + H+  (cytosol)
   Genes: SCJ15136.1

96. FACOAL150(anteiso) (rxn05248_c0), EC 6.2.1.3
   fa4 + ATP + CoA → fa4coa + PPi + AMP  (cytosol)
   Genes: SCJ78799.1 or SCJ08273.1 or SCJ86757.1 or SCJ79759.1 or SCJ06820.1 or SCI47848.1 or SCJ01180.1

97. UDP-N-acetyl-D-mannosaminuronic acid transferase (rxn08045_c0)
   Undecaprenyl diphospho N-acetyl-glucosamine + UDP-N-acetyl-D-mannosaminouronate ⇌ Undecaprenyl-diphospho-N-acetylglucosamine-N-acetylmannosaminuronate + UDP  (cytosol)
   Genes: SCJ51661.1

98. isopentadecanoyl-Diacylglycerol kinase (rxn10256_c0), EC 2.7.1.107
   1,2-Diisopentadecanoyl-sn-glycerol + ATP ⇌ 1,2-diisopentadecanoyl-sn-glycerol 3-phosphate + ADP  (cytosol)
   Genes: SCJ66041.1

99. isopentadecanoyl-phosphatidate cytidylyltransferase (rxn10223_c0), EC 2.7.7.41
   CTP + 1,2-diisopentadecanoyl-sn-glycerol 3-phosphate → PPi + H+ + CDP-1,2-diisopentadecanoylglycerol  (cytosol)
   Genes: SCJ31021.1

100. 8-methyl-trans-dec-2-enoyl-ACP:NAD+ oxidoreductase (A-specific) (rxn05435_c0), EC 1.3.1.0
   8-methyl-trans-dec-2-enoyl-ACP + NADH + H+ → 8-methyl-decanoyl-ACP + NAD  (cytosol)
   Genes: SCJ96009.1

101. diacylglycerol kinase (n-C18:1) (rxn08300_c0), EC 2.7.1.107
   1,2-Diacyl-sn-glycerol dioctadec-11-enoyl + ATP ⇌ 1,2-dioctadec-11-enoyl-sn-glycerol 3-phosphate + ADP  (cytosol)
   Genes: SCJ66041.1

102. CDP-diacylglycerol synthetase (n-C18:1) (rxn08312_c0), EC 2.7.7.41
   CTP + 1,2-dioctadec-11-enoyl-sn-glycerol 3-phosphate → CDP-1,2-dioctadec-11-enoylglycerol + PPi + H+  (cytosol)
   Genes: SCJ31021.1

103. diacylglycerol kinase (n-C16:0) (rxn08297_c0), EC 2.7.1.107
   1,2-Diacyl-sn-glycerol dihexadecanoyl + ATP → 1,2-dihexadecanoyl-sn-glycerol 3-phosphate + ADP  (cytosol)
   Genes: SCJ66041.1

104. CDP-diacylglycerol synthetase (n-C16:0) (rxn08309_c0), EC 2.7.7.41
   CTP + 1,2-dihexadecanoyl-sn-glycerol 3-phosphate → CDP-1,2-dihexadecanoylglycerol + PPi + H+  (cytosol)
   Genes: SCJ31021.1

105. 14-methyl-trans-pentadec-2-enoyl-ACP:NAD+ oxidoreductase (A-specific) (rxn05450_c0), EC 1.3.1.0
   14-methyl-trans-pentadec-2-enoyl-ACP + NADH + H+ → 14-methyl-pentadecanoyl-ACP + NAD  (cytosol)
   Genes: SCJ96009.1

106. 4-methyl-3-oxo-pentanoyl-ACP:NADP+ oxidoreductase (rxn05410_c0), EC 1.1.1.0
   4-methyl-3-oxo-pentanoyl-ACP + NADPH + H+ ⇌ 4-methyl-3-hydroxy-pentanoyl-ACP + NADP  (cytosol)
   Genes: SCJ96260.1

107. 13-methyl-trans-tetra-dec-2-enoyl-ACP:NAD+ oxidoreductase (A-specific) (rxn05443_c0), EC 1.3.1.0
   13-methyl-trans-tetra-dec-2-enoyl-ACP + NADH + H+ → 13-methyl-tetra-decanoyl-ACP + NAD  (cytosol)
   Genes: SCJ96009.1

108. 10-methyl-3-oxo-undecanoyl-ACP:NADP+ oxidoreductase (rxn05422_c0), EC 1.1.1.0
   10-methyl-3-oxo-undecanoyl-ACP + NADPH + H+ ⇌ 10-methyl-3-hydroxy-undecanoyl-ACP + NADP  (cytosol)
   Genes: SCJ96260.1

109. 5-methyl-3-oxo-hexanoyl-ACP:NADP+ oxidoreductase (rxn05385_c0), EC 1.1.1.0
   5-methyl-3-oxo-hexanoyl-ACP + NADPH + H+ ⇌ NADP + 5-methyl-3-hydroxy-hexanoyl-ACP  (cytosol)
   Genes: SCJ96260.1

110. 5-methyl-3-hydroxy-hexanoyl-ACP hydro-lyase (rxn05386_c0), EC 4.2.1.0
   5-methyl-3-hydroxy-hexanoyl-ACP ⇌ 5-methyl-trans-hex-2-enoyl-ACP + H2O  (cytosol)
   Genes: SCJ95680.1

111. 5-methyl-trans-hex-2-enoyl-ACP:NAD+ oxidoreductase (A-specific) (rxn05439_c0), EC 1.3.1.0
   NADH + H+ + 5-methyl-trans-hex-2-enoyl-ACP → 5-methyl-hexanoyl-ACP + NAD  (cytosol)
   Genes: SCJ96009.1

112. isoheptadecanoyl-lipoteichoic acid synthesis (n=24), linked, unsubstituted (rxn10292_c0), EC 2.7.8.12
   Diglucosyl-1,2 diisoheptadecanoylglycerol + 24 CDPglycerol ⇌ Isoheptadecanoyllipoteichoic acid (n=24), linked, unsubstituted + 24 CMP + 24 H+  (cytosol)
   Genes: SCI54827.1

113. Undecaprenyl-diphospho-N-acetylmuramoyl-(N-acetylglucosamine)- (rxn03406_c0), EC 6.3.1.2
   Undecaprenyl-diphospho-N-acetylmuramoyl-(N-acetylglucosamine)-L-alanyl-D-glutamyl-L-lysyl-D-alanyl-D-alanine + ATP + NH3 → Undecaprenyl-diphospho-N-acetylmuramoyl-(N-acetylglucosamine)-L-alanyl-D-glutaminyl-L-lysyl-D-alanyl-D-alanine + ADP + Phosphate + H+  (cytosol)
   Genes: SCJ73682.1

114. myo-Inositol-1-phosphate synthase (rxn00609_c0)
   Inositol 1-phosphate ⇌ D-glucose-6-phosphate  (cytosol)
   Genes: SCJ15081.1

115. 10-methyl-trans-undec-2-enoyl-ACP:NAD+ oxidoreductase (A-specific) (rxn05448_c0), EC 1.3.1.0
   10-methyl-trans-undec-2-enoyl-ACP + NADH + H+ → 10-methyl-undecanoyl-ACP + NAD  (cytosol)
   Genes: SCJ96009.1

116. 6-methyl-trans-hept-2-enoyl-ACP:NAD+ oxidoreductase (A-specific) (rxn05446_c0), EC 1.3.1.0
   6-methyl-trans-hept-2-enoyl-ACP + NADH + H+ → 6-methyl-heptanoyl-ACP + NAD  (cytosol)
   Genes: SCJ96009.1

117. stearoyl-lipoteichoic acid synthesis (n=24), linked, unsubstituted (rxn10291_c0), EC 2.7.8.12
   Diglucosyl-1,2 distearoylglycerol + 24 CDPglycerol ⇌ Stearoyllipoteichoic acid (n=24), linked, unsubstituted + 24 CMP + 24 H+  (cytosol)
   Genes: SCI54827.1

118. stearoyl-lipoteichoic acid synthesis (n=24), linked, N-acetylglucosamine substituted (rxn10309_c0), EC 2.7.8.-
   24 UDP-N-acetylglucosamine + Stearoyllipoteichoic acid (n=24), linked, unsubstituted ⇌ Stearoyllipoteichoic acid (n=24), linked, N-acetyl-D-glucosamine + 24 UDP  (cytosol)
   Genes: SCJ51026.1 or SCJ30347.1 or SCI78895.1 or SCJ90502.1 or SCJ07539.1 or SCJ66985.1 or SCJ19519.1 or SCJ51166.1

119. guanylate kinase (GMP:dATP) (rxn09562_c0)
   H+ + dATP + GMP ⇌ GDP + dADP  (cytosol)
   Genes: SCI80018.1

120. RNA transcription (rxn13784_c0)
   → RNA transcription  (cytosol)
   Genes: (SCJ56875.1 or SCJ56837.1) and SCI32953.1 and SCI55132.1 and SCJ91919.1 and SCJ55766.1 and (SCJ56875.1 or SCJ56837.1) and SCI52794.1 and SCI60802.1

121. 3-hydroxyacyl-[acyl-carrier-protein] dehydratase (n-C12:1) (rxn07976_c0), EC 4.2.1.61
   (R)-3-hydroxy-cis-dodec-5-enoyl-[acyl-carrier protein] ⇌ trans-3-cis-5-dodecenoyl-[acyl-carrier protein] + H2O  (cytosol)
   Genes: SCJ95680.1

122. murein D,D-carboxypeptidase (murein5p4p) (periplasm) (rxn08893_c0), EC 3.4.16.4
   two linked disacharide pentapeptide and tetrapeptide murein units (uncrosslinked, middle of chain) + H2O ⇌ D-Alanine + two linked disacharide tetrapeptide murein units (uncrosslinked, middle of chain)  (cytosol)
   Genes: SCI30595.1

123. UDP-N-acetylmuramoyl-L-alanyl-D-gamma-glutamyl-meso-2,6-diaminopimelate-D-alanine L,D-carboxypeptidase (rxn09359_c0)
   UDP-N-acetylmuramoyl-L-alanyl-D-gamma-glutamyl-meso-2,6-diaminopimelate-D-alanine + H2O ⇌ UDP-N-acetylmuramoyl-L-alanyl-D-gamma-glutamyl-meso-2-6-diaminopimelate + D-Alanine  (cytosol)
   Genes: SCJ76516.1

124. D-alanine-poly(phosphoribitol) ligase (rxn10191_c0), EC 6.1.1.13
   Prenol-45n teichoic acid + 45 ATP + 45 D-Alanine → Prenol-45n teichoic acid-alanine substituted + 45 PPi + 45 AMP + 90 H+  (cytosol)
   Genes: SCJ18228.1

125. murein D,D-carboxypeptidase (murein5px4p) (periplasm) (rxn08890_c0), EC 3.4.16.4
   two disacharide linked murein units, pentapeptide crosslinked tetrapeptide (A2pm->D-ala) (middle of chain) + H2O ⇌ D-Alanine + two disacharide linked murein units, tetrapeptide corsslinked tetrapeptide (A2pm->D-ala) (middle of chain)  (cytosol)
   Genes: SCI30595.1

126. murein D,D-endopeptidase (murein4px4p) (periplasm) (rxn08895_c0)
   two disacharide linked murein units, tetrapeptide corsslinked tetrapeptide (A2pm->D-ala) (middle of chain) + H2O ⇌ two linked disacharide tetrapeptide murein units (uncrosslinked, middle of chain)  (cytosol)
   Genes: SCI30595.1

127. 7-methyl-3-oxo-octanoyl-ACP:NADP+ oxidoreductase (rxn05389_c0), EC 1.1.1.0
   7-methyl-3-oxo-octanoyl-ACP + NADPH + H+ ⇌ NADP + 7-methyl-3-hydroxy-octanoyl-ACP  (cytosol)
   Genes: SCJ96260.1

128. 7-methyl-3-hydroxy-octanoyl-ACP hydro-lyase (rxn05390_c0), EC 4.2.1.0
   7-methyl-3-hydroxy-octanoyl-ACP ⇌ H2O + 7-methyl-trans-oct-2-enoyl-ACP  (cytosol)
   Genes: SCJ95680.1

129. 7-methyl-trans-oct-2-enoyl-ACP:NAD+ oxidoreductase (A-specific) (rxn05440_c0), EC 1.3.1.0
   NADH + 7-methyl-trans-oct-2-enoyl-ACP + H+ → NAD + 7-methyl-octanoyl-ACP  (cytosol)
   Genes: SCJ96009.1

130. aldehyde dehydrogenase (aminoacetaldehyde, NAD) (rxn05735_c0)
   Aminoacetaldehyde + H2O + NAD → NADH + Glycine + 2 H+  (cytosol)
   Genes: SCI89344.1 or SCI50540.1

131. Acetyl-CoA:maltose O-acetyltransferase (rxn01133_c0), EC 2.3.1.79
   Acetyl-CoA + Maltose → Acetyl-maltose + CoA  (cytosol)
   Genes: SCJ93995.1 or SCJ74558.1

132. aminopeptidase (rxn12643_c0), EC 3.4.13.18
   Ala-Leu + H2O → L-Leucine + L-Alanine  (cytosol)
   Genes: SCI69121.1 or SCI69121.1 or SCJ55957.1 or SCJ97925.1

133. isotetradecanoyl-lipoteichoic acid synthesis (n=24), linked, unsubstituted (rxn10294_c0), EC 2.7.8.12
   Diglucosyl-1,2 diisotetradecanoylglycerol + 24 CDPglycerol ⇌ Isotetradecanoyllipoteichoic acid (n=24), linked, unsubstituted + 24 CMP + 24 H+  (cytosol)
   Genes: SCI54827.1

134. isotetradecanoyl-lipoteichoic acid synthesis (n=24), linked, N-acetylglucosamine substituted (rxn10312_c0), EC 2.7.8.-
   24 UDP-N-acetylglucosamine + Isotetradecanoyllipoteichoic acid (n=24), linked, unsubstituted ⇌ Isotetradecanoyllipoteichoic acid (n=24), linked, N-acetyl-D-glucosamine + 24 UDP  (cytosol)
   Genes: SCJ51026.1 or SCJ30347.1 or SCI78895.1 or SCJ90502.1 or SCJ07539.1 or SCJ66985.1 or SCJ19519.1 or SCJ51166.1